AGORA2 Escherichia coli KTE232, a genome-scale metabolic model of Escherichia coli KTE232: subsystems with one or two reactions

Zeatin biosynthesis
- ATP + Dimethylallyl diphosphate + H+ <=> Isopentenyladenosine-5-triphosphate + Diphosphate in the cytosol. 2-Isopentenyl-diphosphate:ATP delta2-isopentenyltransferase, encoded by WP_000764731.1 or WGQ_RS05920.
- ADP + Dimethylallyl diphosphate + H+ <=> Isopnetenyladenosine-5-diphosphate + Diphosphate in the cytosol. 2-Isopentenyl-diphosphate:ADP delta2-isopentenyltransferase, encoded by WP_000764731.1 or WGQ_RS05920.

Xylene degradation
- 2-Methylbenzaldehyde + H2O + NADP+ <=> 2-Methylbenzoic acid + 2 H+ + NADPH in the cytosol. 2-Methylbenzaldehyde: NADP+ Oxidoreductase, encoded by WP_001544080.1.

Carbon fixation pathways in prokaryotes
- 3-hydroxypropanoyl-CoA(4-) <=> H2O + acryloyl-CoA(4-) in the cytosol. 3-Hydroxypropionyl-CoA hydro-lyase, encoded by (WGQ_RS09920 or WGQ_RS02730) or (WP_001069487.1 or WGQ_RS12570).

Glycine, serine and threonine metabolism
- 2-Aminobut-2-enoate + H2O <=> 2-Oxobutanoate + Ammonium in the cytosol. 2-Aminobut-2-enoate aminohydrolase (spontaneous), encoded by WGQ_RS12240.

Atrazine degradation
- Biuret + H2O <=> Allophanate + Ammonium in the cytosol. biuret amidohydrolase, encoded by WGQ_RS05440 or WP_000114985.1.
- Biuret + H2O + H+ <=> CO2 + Ammonium + Urea in the cytosol. Biuret amidohydrolase, encoded by WP_000114985.1 or WGQ_RS05440.

Transport, extracellular
- Benzamide [extracellular space] <=> Benzamide [periplasm]. Benzamide diffusion extracellular to periplasm, no gene assigned.

C5-branched dibasic acid metabolism
- (3S)-Citryl-CoA <=> Acetyl-CoA + H+ + Oxaloacetate in the cytosol. (3S)-citryl-CoA oxaloacetate-lyase (acetyl-CoA-forming), encoded by WP_000478706.1 or WGQ_RS16235.

Oxidative phosphorylation
- 2 Ferrocytochrome C + Hydrogen peroxide + 2 H+ => 2 Ferricytochrome c + 2 H2O in the cytosol. Cytochrome c peroxidase (EC 1.11.1.5), encoded by WP_001544167.1.
- H2O + Diphosphate => H+ + 2 phosphate in the cytosol. Inorganic Diphosphatase (EC 3.6.1.1), encoded by WGQ_RS00640 or WP_000055072.1.

Biosynthesis of siderophore group nonribosomal peptides
- H2O + Isochorismate => 2,3-Dihydro-2,3-dihydroxybenzoate + Pyruvate in the cytosol. isochorismatase (EC 3.3.2.1), encoded by WGQ_RS18665 or (WP_001543562.1 or WP_000891621.1).
- 2,3-Dihydro-2,3-dihydroxybenzoate + NAD+ <=> 2,3-Dihydroxybenzoate + H+ + NADH in the cytosol. 2,3-dihydro-2,3-dihydroxybenzoate dehydrogenase (EC 1.3.1.28), encoded by WGQ_RS18660.

Polyketide sugar unit biosynthesis
- CDP-4-dehydro-3-6-dideoxy-D-glucose + H2O + NAD+ <=> CDP-4-dehydro-6-deoxy-D-glucose + H+ + NADH in the cytosol. CDP-4-dehydro-3,6-dideoxy-D-glucose:NAD+ 3-oxydoreductase, encoded by WP_000643332.1.
- CDP-4-dehydro-3-6-dideoxy-D-glucose + H2O + NADP+ <=> CDP-4-dehydro-6-deoxy-D-glucose + H+ + NADPH in the cytosol. CDP-4-dehydro-3,6-dideoxy-D-glucose:NADP+ 3-oxydoreductase, encoded by WP_000643332.1.

Nicotine degradation
- 2,3-Dimethylmalate <=> Propionate + Pyruvate in the cytosol. 2,3-Dimethylmalate pyruvate-lyase, encoded by WP_000639996.1.

Diterpenoid biosynthesis
- 2-Oxoglutarate + Gibberellin A9 + O2 <=> CO2 + Gibberellin A4 + Succinate in the cytosol. (Gibberellin-9),2-oxoglutarate:oxygen oxidoreductase (3beta-hydroxylating), encoded by WP_000004051.1.
- 2-Oxoglutarate + Gibberellin 20 + O2 => CO2 + Gibberellin 1 + Succinate in the cytosol. (Gibberellin-20),2-oxoglutarate:oxygen oxidoreductase (3beta-hydroxylating), encoded by WP_000004051.1.

Heparan sulfate degradation
- H2O + Lactulose => D-Fructose + D-Galactose in the cytosol. B-galactosidase (Lactulose), encoded by 1169365.3.3260_12.peg or 1169365.3.479_12.peg.

tRNA Charging
- L-Glutamyl-tRNA(Glu) + H+ + NADPH => L-Glutamate 1-semialdehyde + NADP+ + tRNA (Glu) in the cytosol. glutamyl-tRNA reductase (EC 1.2.1.70), encoded by WP_001295619.1 or WGQ_RS15705.
- ATP + L-glutamate + tRNA (Glu) => AMP + L-Glutamyl-tRNA(Glu) + Diphosphate in the cytosol. Glutamyl-tRNA synthetase (EC 6.1.1.17), encoded by WGQ_RS09705.

Glycosphingolipid metabolism
- gibberellin A1(1-) + H2O => GA2 + D-Galactose in the cytosol. Beta-Galactosidase (EC 3.2.1.23), encoded by WGQ_RS19700.

Arachidonic acid metabolism
- 5(S)-HPETE(1-) + 2 Reduced glutathione => 5(S)-HETE + Oxidized glutathione + H2O in the cytosol. Glutathione Peroxidase (EC 1.11.1.9), encoded by WGQ_RS13250 or WP_001154167.1.

Bile acid synthesis
- 3a,7a-Dihydroxy-5b-24-oxocholestanoyl-CoA + CoA => chenodeoxycholoyl coenzyme a + Propanoyl-CoA in the cytosol. Propanoyl Coenzyme A C-Acyltransferase cytosolic, encoded by WP_001335915.1 or WGQ_RS19710.
- NAD+ + 5beta-cholestane-3alpha,7alpha,26-triol <=> H+ + NADH + 3alpha,7alpha-dihydroxy-5beta-cholestan-26-al in the cytosol. Alcohol Dehydrogenase Bile Acid Biosynthesis, encoded by WP_000855625.1 or WGQ_RS15565 or WGQ_RS14585 or WGQ_RS03925 or WGQ_RS19800 or WGQ_RS00470.

Taurine and hypotaurine metabolism
- L-cysteate(1-) + H+ => CO2 + Taurine in the cytosol. 3-Sulfoalanine Carboxy-Lyase (EC 4.1.1.15, 4.1.1.29), encoded by WP_001544281.1 or WP_001300904.1.
- L-arginine + Taurine <=> Ornithine + Taurocyamine in the cytosol. L-arginine:taurine amidinotransferase, encoded by WGQ_RS21865 or WGQ_RS09435 or WGQ_RS17550 or WGQ_RS02050.

Histone phosphorylation
- Protein serine <=> [Protein]-D-serine in the cytosol. [Protein]-L-serine epimerase, encoded by WP_000201819.1 or WGQ_RS01950.
- ATP + Protein histidine => ADP + H+ + Protein N-pros-phosphohistidine in the cytosol. ATP:protein-L-histidine N(pi)-phosphotransferase, encoded by WP_000095707.1 or WGQ_RS10135 or WGQ_RS06225.

Limonene and pinene degradation
- cis-2-Methyl-5-isopropylhexa-2,5-dienal + H2O + NAD+ <=> cis-2-Methyl-5-isopropylhexa-2,5-dienoic acid + 2 H+ + NADH in the cytosol. cis-2-Methyl-5-isopropylhexa-2,5-dienal dehydrogenase, encoded by WP_000799956.1 or WGQ_RS04710.
- H2O + NAD+ + trans-2-Methyl-5-isopropylhexa-2,5-dienal <=> 2 H+ + NADH + trans-2-Methyl-5-isopropylhexa-2,5-dienoic acid in the cytosol. trans-2-Methyl-5-isopropylhexa-2,5-dienal dehydrogenase, encoded by WP_000799956.1 or WGQ_RS04710.

Naphthalene degradation
- 2-Methylnaphthalene + Fumarate => Naphthyl-2-methyl-succinic acid in the cytosol. Spore photoproduct lyase (EC 4.1.99.-), encoded by WP_001076997.1.
- Naphthyl-2-methyl-succinic acid + Succinyl-CoA <=> Naphthyl-2-methyl-succinyl-CoA + Succinate in the cytosol. Acetyl-CoA:acetoacetyl-CoA transferase, alpha subunit (EC 2.8.3.8) (EC 2.8.3.-), encoded by (WGQ_RS10500 or WGQ_RS13335) and (WGQ_RS13335 or WGQ_RS10505).

D-Arginine and D-ornithine metabolism
- Ornithine <=> D-ornithinium(1+) in the cytosol. Ornithine racemase, encoded by WGQ_RS09920 or WGQ_RS02730.

Cyanoamino acid metabolism
- (Z)-Phenylacetaldehyde oxime <=> Benzyl cyanide + H2O in the cytosol. (Z)-phenylacetaldehyde-oxime hydro-lyase, encoded by WGQ_RS15890 or WGQ_RS01555 or WP_001544266.1.

CoA catabolism
- H2O + pantetheine => cysteaminium + (R)-Pantothenate in the cytosol. (R)-Pantetheine Amidohydrolase (EC 3.5.1.92), encoded by WGQ_RS13100 or WP_000368506.1.
- N-[(R)-pantothenoyl]-L-cysteinate + ATP <=> N-((R)-4-Phosphopantothenoyl)-L-cysteine + ADP + H+ in the cytosol. ATP:Pantothenate 4-Phosphotransferase (EC 2.7.1.33), encoded by WGQ_RS01930.

Lipoate metabolism
- ATP + Lipoate <=> lipoyl-AMP(1-) + Diphosphate in the cytosol. RE1944 (EC 2.3.1.65), encoded by WGQ_RS21975 or WGQ_RS21980.

Isoquinoline alkaloid biosynthesis
- 1,2-Dehydroreticulinium + NADPH <=> NADP+ + (R)-Reticuline in the cytosol. (R)-reticuline:NADP+ oxidoreductase, encoded by WP_001543740.1.
- S-Adenosyl-L-methionine + Phospholipid olefinic fatty acid <=> S-Adenosyl-L-homocysteine + H+ + Phospholipid methylene fatty acid in the cytosol. S-Adenosyl-L-methionine:unsaturated-phospholipid methyltransferase, encoded by WGQ_RS02785.

Carbon fixation in photosynthetic organisms
- H2O + Sedoheptulose 1,7-bisphosphate => phosphate + Sedoheptulose 7-phosphate in the cytosol. Sedoheptulose 1,7-bisphosphate 1-phosphohydrolase, encoded by WGQ_RS11460.

Selenoamino acid metabolism
- H2O + Se-Adenosylselenohomocysteine => Adenosine + Selenohomocysteine in the cytosol. Se-Adenosylselenohomocysteine Hydrolase (EC 3.3.1.1), encoded by WP_001543562.1 or WP_000891621.1.
- ATP + H2O + Selenide => AMP + phosphate + Selenophosphate in the cytosol. Selenophosphate Synthase (EC 2.7.9.3), encoded by WGQ_RS12995 or (WP_001300586.1 or WP_000371928.1).